A KEGG organism pathway
Organism: Acinetobacter larvae (Prokaryotes > Bacteria > other Gammaproteobacteria > Acinetobacter) (part 4 of 6)
Derived from the reference map by orthology, which does not show that the pathway is active here.

[Reaction sequence 58]
Step 8: 5-Methoxy-2-methyl-3-(all-trans-polyprenyl)benzene-1,4-diol <=> 3-Demethylubiquinol. 5-Methoxy-2-methyl-3-(all-trans-polyprenyl)benzene-1,4-diol + Reduced acceptor + Oxygen <=> 3-Demethylubiquinol + Acceptor + H2O (R12067, EC 1.14.99.60). Catalysed by 3-demethoxyubiquinol 3-hydroxylase: BFG52_09375.
Step 9: 3-Demethylubiquinol <=> Ubiquinol. S-Adenosyl-L-methionine + 3-Demethylubiquinol <=> S-Adenosyl-L-homocysteine + Ubiquinol (R12657, EC 2.1.1.64). Catalysed by 2-polyprenyl-6-hydroxyphenyl methylase / 3-demethylubiquinone-9 3-methyltransferase: BFG52_00455.

[Reaction sequence 59]
Step 1: L-Glutamine <=> Carbamoyl phosphate. 2 ATP + L-Glutamine + HCO3- + H2O <=> 2 ADP + Orthophosphate + L-Glutamate + Carbamoyl phosphate (R00575, EC 6.3.5.5). Catalysed by carbamoyl-phosphate synthase large subunit: BFG52_04715; carbamoyl-phosphate synthase small subunit: BFG52_04720.
Step 2: Carbamoyl phosphate <=> N-Carbamoyl-L-aspartate. Carbamoyl phosphate + L-Aspartate <=> Orthophosphate + N-Carbamoyl-L-aspartate (R01397, EC 2.1.3.2). Catalysed by aspartate carbamoyltransferase catalytic subunit: BFG52_06670.
Step 3: N-Carbamoyl-L-aspartate <=> (S)-Dihydroorotate. (S)-Dihydroorotate + H2O <=> N-Carbamoyl-L-aspartate (R01993, EC 3.5.2.3). Catalysed by dihydroorotase: BFG52_06675, BFG52_11250.
Step 4: (S)-Dihydroorotate <=> Orotate. (S)-Dihydroorotate + Quinone <=> Orotate + Hydroquinone (R01868, EC 1.3.5.2). Catalysed by dihydroorotate dehydrogenase: BFG52_06735.
Step 5: Orotate + 5-Phospho-alpha-D-ribose 1-diphosphate <=> Orotidine 5'-phosphate. Orotidine 5'-phosphate + Diphosphate <=> Orotate + 5-Phospho-alpha-D-ribose 1-diphosphate (R01870, EC 2.4.2.10). Catalysed by orotate phosphoribosyltransferase: BFG52_15775.
Step 6: Orotidine 5'-phosphate <=> UMP. Orotidine 5'-phosphate <=> UMP + CO2 (R00965, EC 4.1.1.23). Catalysed by orotidine-5'-phosphate decarboxylase: BFG52_06170.

[Reaction sequence 60 (genes listed for only part of it)]
Step 1: L-Aspartate <=> Iminoaspartate. L-Aspartate + Oxygen <=> Iminoaspartate + Hydrogen peroxide (R00481, EC 1.4.3.16). Catalysed by L-aspartate oxidase: BFG52_04505. Alternatively: L-Aspartate + NAD+ <=> Iminoaspartate + NADH + H+ (R07410, EC 1.4.1.21). Catalysed by aspartate dehydrogenase: BFG52_11175. Alternatively: L-Aspartate + NADP+ <=> Iminoaspartate + NADPH + H+ (R07407, EC 1.4.1.21). Catalysed by aspartate dehydrogenase: BFG52_11175.
Step 2: Iminoaspartate <=> Quinolinate. Quinolinate + 2 H2O + Orthophosphate <=> Iminoaspartate + Glycerone phosphate (R04292, EC 2.5.1.72). Catalysed by quinolinate synthase: BFG52_13470.
Step 3: Quinolinate <=> Nicotinate D-ribonucleotide. Nicotinate D-ribonucleotide + Diphosphate + CO2 <=> Quinolinate + 5-Phospho-alpha-D-ribose 1-diphosphate (R03348, EC 2.4.2.19). Catalysed by nicotinate-nucleotide pyrophosphorylase (carboxylating): BFG52_00485.
Step 4: Nicotinate D-ribonucleotide <=> Deamino-NAD+. Reaction R03005. No gene is listed for this step.
Step 5: Deamino-NAD+ <=> NAD+. ATP + Deamino-NAD+ + L-Glutamine + H2O <=> AMP + Diphosphate + NAD+ + L-Glutamate (R00257, EC 6.3.5.1). Catalysed by NAD+ synthase (glutamine-hydrolysing): BFG52_05090.

[Reaction sequence 61 (genes listed for only part of it)]
Step 1: D-Erythrose 4-phosphate <=> 4-Phospho-D-erythronate. Reaction R01825. No gene is listed for this step.
Step 2: 4-Phospho-D-erythronate <=> 2-Oxo-3-hydroxy-4-phosphobutanoate. 4-Phospho-D-erythronate + NAD+ <=> 2-Oxo-3-hydroxy-4-phosphobutanoate + NADH + H+ (R04210, EC 1.1.1.290). Catalysed by erythronate-4-phosphate dehydrogenase: BFG52_12275.
Step 3: 2-Oxo-3-hydroxy-4-phosphobutanoate <=> O-Phospho-4-hydroxy-L-threonine. O-Phospho-4-hydroxy-L-threonine + 2-Oxoglutarate <=> 2-Oxo-3-hydroxy-4-phosphobutanoate + L-Glutamate (R05085, EC 2.6.1.52). Catalysed by phosphoserine aminotransferase: BFG52_12050.
Step 4: O-Phospho-4-hydroxy-L-threonine <=> 2-Amino-3-oxo-4-phosphonooxybutyrate. O-Phospho-4-hydroxy-L-threonine + NAD+ <=> 2-Amino-3-oxo-4-phosphonooxybutyrate + NADH + H+ (R05681, EC 1.1.1.262). Catalysed by 4-hydroxythreonine-4-phosphate dehydrogenase: BFG52_13370.
Step 5: 2-Amino-3-oxo-4-phosphonooxybutyrate <=> 3-Amino-2-oxopropyl phosphate. 2-Amino-3-oxo-4-phosphonooxybutyrate <=> 3-Amino-2-oxopropyl phosphate + CO2 (R07406, EC 1.1.1.262). Catalysed by 4-hydroxythreonine-4-phosphate dehydrogenase: BFG52_13370.
Step 6: 3-Amino-2-oxopropyl phosphate <=> Pyridoxine phosphate. 3-Amino-2-oxopropyl phosphate + 1-Deoxy-D-xylulose 5-phosphate <=> Pyridoxine phosphate + Orthophosphate + 2 H2O (R05838, EC 2.6.99.2). Catalysed by pyridoxine 5-phosphate synthase: BFG52_12170.
Step 7: Pyridoxine phosphate <=> Pyridoxal phosphate. Pyridoxine phosphate + Oxygen <=> Hydrogen peroxide + Pyridoxal phosphate (R00278, EC 1.4.3.5). Catalysed by pyridoxamine 5'-phosphate oxidase: BFG52_15685.

[Reaction sequence 62 (genes listed for only part of it)]
Step 1: Sulfur-carrier protein <=> Adenylyl-[sulfur-carrier protein]. Reaction R07459. No gene is listed for this step.
Step 2: Adenylyl-[sulfur-carrier protein] <=> Thiocarboxy-[sulfur-carrier protein]. Reaction R07461. No gene is listed for this step.
Step 3: New starting compound: Glycine <=> Iminoglycine. Glycine + Oxygen <=> Iminoglycine + Hydrogen peroxide (R07463, EC 1.4.3.19). Catalysed by glycine oxidase: BFG52_12360.
Step 4: 1-Deoxy-D-xylulose 5-phosphate + Iminoglycine + Thiocarboxy-[sulfur-carrier protein] <=> 2-[(2R,5Z)-2-Carboxy-4-methylthiazol-5(2H)-ylidene]ethyl phosphate. 1-Deoxy-D-xylulose 5-phosphate + Iminoglycine + Thiocarboxy-[sulfur-carrier protein] <=> 2-[(2R,5Z)-2-Carboxy-4-methylthiazol-5(2H)-ylidene]ethyl phosphate + Sulfur-carrier protein + 2 H2O (R10247, EC 2.8.1.10). Catalysed by thiazole synthase: BFG52_09100.
Step 5: 2-[(2R,5Z)-2-Carboxy-4-methylthiazol-5(2H)-ylidene]ethyl phosphate <=> 2-(2-Carboxy-4-methylthiazol-5-yl)ethyl phosphate. Reaction R09977. No gene is listed for this step.
Step 6: New starting compound: Aminoimidazole ribotide <=> 4-Amino-2-methyl-5-(phosphooxymethyl)pyrimidine. Aminoimidazole ribotide + S-Adenosyl-L-methionine <=> 4-Amino-2-methyl-5-(phosphooxymethyl)pyrimidine + 5'-Deoxyadenosine + L-Methionine + Formate + CO (R03472, EC 4.1.99.17). Catalysed by phosphomethylpyrimidine synthase: BFG52_15175.
Step 7: 4-Amino-2-methyl-5-(phosphooxymethyl)pyrimidine <=> 4-Amino-5-hydroxymethyl-2-methylpyrimidine diphosphate. Reaction R04509 (BFG52_02570), as in step 3 of reaction sequence 35.
Step 8: 4-Amino-5-hydroxymethyl-2-methylpyrimidine diphosphate + 2-(2-Carboxy-4-methylthiazol-5-yl)ethyl phosphate <=> Thiamin monophosphate. 4-Amino-5-hydroxymethyl-2-methylpyrimidine diphosphate + 2-(2-Carboxy-4-methylthiazol-5-yl)ethyl phosphate <=> Thiamin monophosphate + Diphosphate + CO2 (R10712, EC 2.5.1.3). Catalysed by thiamine-phosphate pyrophosphorylase: BFG52_12030.
Step 9: Thiamin monophosphate <=> Thiamin diphosphate. ATP + Thiamin monophosphate <=> ADP + Thiamin diphosphate (R00617, EC 2.7.4.16). Catalysed by thiamine-monophosphate kinase: BFG52_16375.

[Reaction sequence 63 (genes listed for only part of it)]
Step 1: Xanthine <=> Urate. Reaction R02103 or R02107. No gene is listed for this step.
Step 2: Urate <=> 5-Hydroxyisourate. Urate + NADH + H+ + Oxygen <=> 5-Hydroxyisourate + NAD+ + H2O (R09514, EC 1.14.13.113). Catalysed by FAD-dependent urate hydroxylase: BFG52_06765.
Step 3: 5-Hydroxyisourate <=> 5-Hydroxy-2-oxo-4-ureido-2,5-dihydro-1H-imidazole-5-carboxylate. 5-Hydroxyisourate + H2O <=> 5-Hydroxy-2-oxo-4-ureido-2,5-dihydro-1H-imidazole-5-carboxylate (R06601, EC 3.5.2.17). Catalysed by 5-hydroxyisourate hydrolase: BFG52_06755.
Step 4: 5-Hydroxy-2-oxo-4-ureido-2,5-dihydro-1H-imidazole-5-carboxylate <=> (S)-Allantoin. 5-Hydroxy-2-oxo-4-ureido-2,5-dihydro-1H-imidazole-5-carboxylate <=> (S)-Allantoin + CO2 (R06604, EC 4.1.1.97). Catalysed by 2-oxo-4-hydroxy-4-carboxy-5-ureidoimidazoline decarboxylase: BFG52_06750.
Step 5: (S)-Allantoin <=> Allantoate. (S)-Allantoin + H2O <=> Allantoate (R02425, EC 3.5.2.5). Catalysed by allantoinase: BFG52_06780.
Step 6: Allantoate <=> Urea. Allantoate + H2O <=> (S)-Ureidoglycolate + Urea (R02422, EC 3.5.3.4). Catalysed by allantoicase: BFG52_06770.

[Reaction sequence 64 (genes listed for only part of it)]
Step 1: L-Valine <=> 3-Methyl-2-oxobutanoic acid. Reaction R01214 (BFG52_03215), as in step 5 of reaction sequence 6.
Step 2: 3-Methyl-2-oxobutanoic acid <=> 2-Dehydropantoate. 5,10-Methylenetetrahydrofolate + 3-Methyl-2-oxobutanoic acid + H2O <=> Tetrahydrofolate + 2-Dehydropantoate (R01226, EC 2.1.2.11). Catalysed by 3-methyl-2-oxobutanoate hydroxymethyltransferase: BFG52_12955.
Step 3: 2-Dehydropantoate <=> (R)-Pantoate. Reaction R02472. No gene is listed for this step.
Step 4: New starting compound: L-Aspartate <=> beta-Alanine. L-Aspartate <=> beta-Alanine + CO2 (R00489, EC 4.1.1.11). Catalysed by aspartate 1-decarboxylase: BFG52_04975.
Step 5: (R)-Pantoate + beta-Alanine <=> Pantothenate. ATP + (R)-Pantoate + beta-Alanine <=> AMP + Diphosphate + Pantothenate (R02473, EC 6.3.2.1). Catalysed by pantoate--beta-alanine ligase: BFG52_12950.

[Reaction sequence 65 (genes listed for only part of it)]
Step 1: AMP <=> IMP. Reaction R00181. No gene is listed for this step.
Step 2: IMP <=> Inosine. IMP + H2O <=> Inosine + Orthophosphate (R01126, EC 3.1.3.5, 3.1.3.-). Catalysed by 5'-nucleotidase / UDP-sugar diphosphatase: BFG52_05365; GMP/IMP 5'-nucleotidase: BFG52_10225.
Step 3: From the substrate of step 1: AMP <=> Adenosine. AMP + H2O <=> Adenosine + Orthophosphate (R00183, EC 3.1.3.5). Catalysed by 5'-nucleotidase / UDP-sugar diphosphatase: BFG52_05365.
Step 4: Adenosine <=> Inosine. Adenosine + H2O <=> Inosine + Ammonia (R01560, EC 3.5.4.4). Catalysed by purine-nucleoside/S-methyl-5'-thioadenosine phosphorylase / adenosine deaminase: BFG52_05050.
Step 5: Inosine <=> Hypoxanthine. Inosine + Orthophosphate <=> Hypoxanthine + alpha-D-Ribose 1-phosphate (R01863, EC 2.4.2.1). Catalysed by purine-nucleoside/S-methyl-5'-thioadenosine phosphorylase / adenosine deaminase: BFG52_05050; purine/pyrimidine-nucleoside phosphorylase: BFG52_00980.
Step 6: Hypoxanthine <=> Xanthine. Reaction R01768 or R01769. No gene is listed for this step.
Step 7: Xanthine <=> Urate. Reaction R02103 or R02107. No gene is listed for this step.

[Reaction sequence 66]
Step 1: Chorismate <=> Prephenate. Reaction R01715 (BFG52_10310), as in step 1 of reaction sequence 38.
Step 2: Prephenate <=> 3-(4-Hydroxyphenyl)pyruvate. Prephenate + NAD+ <=> 3-(4-Hydroxyphenyl)pyruvate + CO2 + NADH + H+ (R01728, EC 1.3.1.12). Catalysed by cyclohexadieny/prephenate dehydrogenase / 3-phosphoshikimate 1-carboxyvinyltransferase: BFG52_10305.
Step 3: 3-(4-Hydroxyphenyl)pyruvate <=> L-Tyrosine. L-Tyrosine + 2-Oxoglutarate <=> 3-(4-Hydroxyphenyl)pyruvate + L-Glutamate (R00734, EC 2.6.1.1, 2.6.1.57, 2.6.1.9). Catalysed by aspartate aminotransferase: BFG52_09940; histidinol-phosphate aminotransferase: BFG52_14100; aromatic-amino-acid transaminase: BFG52_16080.

[Reaction sequence 67 (genes listed for only part of it)]
Step 1: L-Glutamate <=> 4-Aminobutanoate. Reaction R00261. No gene is listed for this step.
Step 2: 4-Aminobutanoate <=> Succinate semialdehyde. 4-Aminobutanoate + 2-Oxoglutarate <=> Succinate semialdehyde + L-Glutamate (R01648, EC 2.6.1.19). Catalysed by 4-aminobutyrate aminotransferase: BFG52_12675; 4-aminobutyrate aminotransferase / (S)-3-amino-2-methylpropionate transaminase / 5-aminovalerate transaminase: BFG52_03675.
Step 3: Succinate semialdehyde <=> Succinate. Succinate semialdehyde + NAD+ + H2O <=> Succinate + NADH + H+ (R00713, EC 1.2.1.16). Catalysed by succinate-semialdehyde dehydrogenase / glutarate-semialdehyde dehydrogenase: gabD. Alternatively: Succinate semialdehyde + NADP+ + H2O <=> Succinate + NADPH + H+ (R00714, EC 1.2.1.16, 1.2.1.79). Catalysed by succinate-semialdehyde dehydrogenase / glutarate-semialdehyde dehydrogenase: gabD.

[Reaction sequence 68 (genes listed for only part of it)]
Step 1: L-Methionine <=> S-Adenosyl-L-methionine. Orthophosphate + Diphosphate + S-Adenosyl-L-methionine <=> ATP + L-Methionine + H2O (R00177, EC 2.5.1.6). Catalysed by S-adenosylmethionine synthetase: BFG52_06800.
Step 2: S-Adenosyl-L-methionine <=> S-Adenosyl-L-homocysteine. S-Adenosyl-L-methionine + DNA cytosine <=> S-Adenosyl-L-homocysteine + 5-Methylcytosine in DNA (R04858, EC 2.1.1.37). Catalysed by DNA (cytosine-5)-methyltransferase 1: BFG52_00140, BFG52_07355, BFG52_07745.
Step 3: S-Adenosyl-L-homocysteine <=> L-Homocysteine. S-Adenosyl-L-homocysteine + H2O <=> Adenosine + L-Homocysteine (R00192, EC 3.13.2.1). Catalysed by adenosylhomocysteinase: BFG52_12240.
Step 4: L-Serine + L-Homocysteine <=> L-Cystathionine. Reaction R01290. No gene is listed for this step.

[Reaction sequence 69 (genes listed for only part of it)]
Step 1: Tetrahydrofolate <=> 5,10-Methylenetetrahydrofolate. 5,10-Methylenetetrahydrofolate + Glycine + H2O <=> Tetrahydrofolate + L-Serine (R00945, EC 2.1.2.1). Catalysed by glycine hydroxymethyltransferase: glyA (BFG52_04300).
Step 2: 5,10-Methylenetetrahydrofolate <=> 5,10-Methenyltetrahydrofolate. 5,10-Methylenetetrahydrofolate + NADP+ <=> 5,10-Methenyltetrahydrofolate + NADPH (R01220, EC 1.5.1.5). Catalysed by methylenetetrahydrofolate dehydrogenase (NADP+) / methenyltetrahydrofolate cyclohydrolase: BFG52_04780.
Step 3: 5,10-Methenyltetrahydrofolate <=> 10-Formyltetrahydrofolate. 5,10-Methenyltetrahydrofolate + H2O <=> 10-Formyltetrahydrofolate + H+ (R01655, EC 3.5.4.9). Catalysed by methylenetetrahydrofolate dehydrogenase (NADP+) / methenyltetrahydrofolate cyclohydrolase: BFG52_04780.
Step 4: 10-Formyltetrahydrofolate <=> Tetrahydrofolate. Reaction R00943. No gene is listed for this step.

[Reaction sequence 70 (genes listed for only part of it)]
Step 1: Sulfate <=> Adenylyl sulfate. ATP + Sulfate <=> Diphosphate + Adenylyl sulfate (R00529, EC 2.7.7.4). Catalysed by sulfate adenylyltransferase subunit 1: cysN (BFG52_04610); sulfate adenylyltransferase subunit 2: BFG52_04605.
Step 2: Adenylyl sulfate <=> 3'-Phosphoadenylyl sulfate. Reaction R00509. No gene is listed for this step.
Step 3: 3'-Phosphoadenylyl sulfate <=> Sulfite. Thioredoxin + 3'-Phosphoadenylyl sulfate <=> Thioredoxin disulfide + Sulfite + Adenosine 3',5'-bisphosphate (R02021, EC 1.8.4.8). Catalysed by phosphoadenosine phosphosulfate reductase: BFG52_04025.
Step 4: Sulfite <=> Hydrogen sulfide. Hydrogen sulfide + 3 NADP+ + 3 H2O <=> Sulfite + 3 NADPH + 3 H+ (R00858, EC 1.8.1.2). Catalysed by sulfite reductase (NADPH) flavoprotein alpha-component: BFG52_02930; sulfite reductase (NADPH) hemoprotein beta-component: BFG52_03400.

[Reaction sequence 71 (genes listed for only part of it)]
Step 1: Pyruvate <=> (R)-2-Methylmalate. Reaction R07399. No gene is listed for this step.
Step 2: (R)-2-Methylmalate <=> 2-Methylmaleate. (R)-2-Methylmalate <=> 2-Methylmaleate + H2O (R03896, EC 4.2.1.35). Catalysed by 3-isopropylmalate/(R)-2-methylmalate dehydratase large subunit: BFG52_01765; 3-isopropylmalate/(R)-2-methylmalate dehydratase small subunit: BFG52_01770.
Step 3: 2-Methylmaleate <=> D-erythro-3-Methylmalate. 2-Methylmaleate + H2O <=> D-erythro-3-Methylmalate (R03898, EC 4.2.1.35). Catalysed by 3-isopropylmalate/(R)-2-methylmalate dehydratase large subunit: BFG52_01765; 3-isopropylmalate/(R)-2-methylmalate dehydratase small subunit: BFG52_01770.
Step 4: D-erythro-3-Methylmalate <=> 2-Oxobutanoate. 2-Oxobutanoate + CO2 + NADH + H+ <=> D-erythro-3-Methylmalate + NAD+ (R00994, EC 1.1.1.85). Catalysed by 3-isopropylmalate dehydrogenase: BFG52_01780.

[Reaction sequence 72 (genes listed for only part of it)]
Step 1: Acetyl-CoA <=> Malonyl-CoA. ATP + Acetyl-CoA + HCO3- <=> ADP + Orthophosphate + Malonyl-CoA (R00742, EC 6.4.1.2). Catalysed by acetyl-CoA carboxylase, biotin carboxylase subunit: BFG52_10140; acetyl-CoA carboxylase carboxyl transferase subunit alpha: BFG52_12845; acetyl-CoA carboxylase carboxyl transferase subunit beta: BFG52_13285; acetyl-CoA carboxylase biotin carboxyl carrier protein: BFG52_10135; acetyl-CoA/propionyl-CoA/long-chain acyl-CoA carboxylase, biotin carboxylase, biotin carboxyl carrier protein: BFG52_02260.
Step 2: Malonyl-CoA <=> Malonyl-[acyl-carrier protein]. Malonyl-CoA + Acyl-carrier protein <=> CoA + Malonyl-[acyl-carrier protein] (R01626, EC 2.3.1.39). Catalysed by [acyl-carrier-protein] S-malonyltransferase: BFG52_03145.
Step 3: From the substrate of step 1: Acetyl-CoA <=> Acetyl-[acyl-carrier protein]. Reaction R01624. No gene is listed for this step.
Step 4: Acetyl-[acyl-carrier protein] + Malonyl-[acyl-carrier protein] <=> Acetoacetyl-[acp]. Reaction R04355 (BFG52_02590, BFG52_13590, BFG52_13575), as in step 1 of reaction sequence 1.

[Reaction sequence 73 (genes listed for only part of it)]
Step 1: GMP <=> Guanosine. GMP + H2O <=> Guanosine + Orthophosphate (R01227, EC 3.1.3.5, 3.1.3.-). Catalysed by 5'-nucleotidase / UDP-sugar diphosphatase: BFG52_05365; GMP/IMP 5'-nucleotidase: BFG52_10225.
Step 2: Guanosine <=> Guanine. Guanosine + Orthophosphate <=> Guanine + alpha-D-Ribose 1-phosphate (R02147, EC 2.4.2.1). Catalysed by purine-nucleoside/S-methyl-5'-thioadenosine phosphorylase / adenosine deaminase: BFG52_05050; purine/pyrimidine-nucleoside phosphorylase: BFG52_00980.
Step 3: Guanine <=> Xanthine. Guanine + H2O <=> Xanthine + Ammonia (R01676, EC 3.5.4.3). Catalysed by guanine deaminase: BFG52_16455.
Step 4: Xanthine <=> Urate. Reaction R02103 or R02107. No gene is listed for this step.

[Reaction sequence 74 (genes listed for only part of it)]
Step 1: Dimethylallyl diphosphate + Isopentenyl diphosphate <=> Geranyl diphosphate. Dimethylallyl diphosphate + Isopentenyl diphosphate <=> Diphosphate + Geranyl diphosphate (R01658, EC 2.5.1.1). Catalysed by farnesyl diphosphate synthase: BFG52_04575.
Step 2: Geranyl diphosphate + Isopentenyl diphosphate <=> trans,trans-Farnesyl diphosphate. Geranyl diphosphate + Isopentenyl diphosphate <=> Diphosphate + trans,trans-Farnesyl diphosphate (R02003, EC 2.5.1.10). Catalysed by farnesyl diphosphate synthase: BFG52_04575.
Step 3: trans,trans-Farnesyl diphosphate + Isopentenyl diphosphate <=> Geranylgeranyl diphosphate. Reaction R02061. No gene is listed for this step.

[Reaction sequence 75 (genes listed for only part of it)]
Step 1: Triacylglycerol <=> 1,2-Diacyl-sn-glycerol. Triacylglycerol + H2O <=> 1,2-Diacyl-sn-glycerol + Fatty acid (R02250, EC 3.1.1.3). Catalysed by triacylglycerol lipase: BFG52_01470.
Step 2: 1,2-Diacyl-sn-glycerol <=> 1-Acylglycerol. 1,2-Diacyl-sn-glycerol + H2O <=> 1-Acylglycerol + Fatty acid (R02687, EC 3.1.1.3). Catalysed by triacylglycerol lipase: BFG52_01470.
Step 3: 1-Acylglycerol <=> Glycerol. Reaction R01351. No gene is listed for this step.

[Reaction sequence 76 (genes listed for only part of it)]
Step 1: alpha-D-Glucose <=> alpha-D-Glucose 6-phosphate. Reaction R01786 or R02189. No gene is listed for this step.
Step 2: alpha-D-Glucose 6-phosphate <=> D-Glucose 1-phosphate. D-Glucose 1-phosphate <=> alpha-D-Glucose 6-phosphate (R00959, EC 5.4.2.2). Catalysed by phosphomannomutase / phosphoglucomutase: BFG52_12515.
Step 3: D-Glucose 1-phosphate <=> UDP-glucose. UTP + D-Glucose 1-phosphate <=> Diphosphate + UDP-glucose (R00289, EC 2.7.7.9). Catalysed by UTP--glucose-1-phosphate uridylyltransferase: BFG52_00590.

[Reaction sequence 77 (genes listed for only part of it)]
Step 1: D-Glucose 1-phosphate <=> dTDP-glucose. dTTP + D-Glucose 1-phosphate <=> Diphosphate + dTDP-glucose (R02328, EC 2.7.7.24). Catalysed by glucose-1-phosphate thymidylyltransferase: BFG52_00540.
Step 2: dTDP-glucose <=> dTDP-4-oxo-6-deoxy-D-glucose. dTDP-glucose <=> dTDP-4-oxo-6-deoxy-D-glucose + H2O (R06513, EC 4.2.1.46). Catalysed by dTDP-glucose 4,6-dehydratase: BFG52_00535.
Step 3: dTDP-4-oxo-6-deoxy-D-glucose <=> dTDP-4-dehydro-beta-L-rhamnose. Reaction R06514. No gene is listed for this step.
Step 4: dTDP-4-dehydro-beta-L-rhamnose <=> dTDP-L-rhamnose. Reaction R02777. No gene is listed for this step.

[Reaction sequence 78 (genes listed for only part of it)]
Step 1: UDP-N-acetyl-alpha-D-glucosamine <=> UDP-N-acetyl-2-amino-2-deoxy-D-glucuronate. UDP-N-acetyl-alpha-D-glucosamine + 2 NAD+ + H2O <=> UDP-N-acetyl-2-amino-2-deoxy-D-glucuronate + 2 NADH + 2 H+ (R00421, EC 1.1.1.136). Catalysed by UDP-N-acetyl-D-glucosamine/UDP-N-acetyl-D-galactosamine dehydrogenase: BFG52_00530.
Step 2: UDP-N-acetyl-2-amino-2-deoxy-D-glucuronate <=> UDP-N-acetyl-D-galactosaminuronic acid. Reaction R08706. No gene is listed for this step.
Step 3: From the substrate of step 1: UDP-N-acetyl-alpha-D-glucosamine <=> UDP-N-acetyl-D-galactosamine. Reaction R00418. No gene is listed for this step.
Step 4: UDP-N-acetyl-D-galactosamine <=> UDP-N-acetyl-D-galactosaminuronic acid. UDP-N-acetyl-D-galactosamine + 2 NAD+ + H2O <=> UDP-N-acetyl-D-galactosaminuronic acid + 2 NADH + 2 H+ (R06894, EC 1.1.1.-). Catalysed by UDP-N-acetyl-D-glucosamine/UDP-N-acetyl-D-galactosamine dehydrogenase: BFG52_00530.

[Reaction sequence 79 (genes listed for only part of it)]
Step 1: S,S-Dimethyl-beta-propiothetin <=> 3-(Methylthio)propanoate. Reaction R10333. No gene is listed for this step.
Step 2: 3-(Methylthio)propanoate <=> 3-(Methylthio)propanoyl-CoA. ATP + 3-(Methylthio)propanoate + CoA <=> AMP + Diphosphate + 3-(Methylthio)propanoyl-CoA (R10820, EC 6.2.1.44). Catalysed by 3-(methylthio)propionyl---CoA ligase: BFG52_12930.
Step 3: 3-(Methylthio)propanoyl-CoA <=> 3-(Methylthio)acryloyl-CoA. 3-(Methylthio)propanoyl-CoA + Acceptor <=> 3-(Methylthio)acryloyl-CoA + Reduced acceptor (R11130, EC 1.3.99.41). Catalysed by 3-(methylsulfanyl)propanoyl-CoA dehydrogenase: BFG52_01890, BFG52_03330, BFG52_03335.
Step 4: 3-(Methylthio)acryloyl-CoA <=> Methanethiol + Acetaldehyde. Reaction R10936. No gene is listed for this step.

[Further reactions]
* 3-Hydroxypropionyl-CoA <=> Propenoyl-CoA. 3-Hydroxypropionyl-CoA <=> Propenoyl-CoA + H2O (R03045, EC 4.2.1.17). Catalysed by enoyl-CoA hydratase: BFG52_06520; 3-hydroxyacyl-CoA dehydrogenase / enoyl-CoA hydratase / 3-hydroxybutyryl-CoA epimerase / enoyl-CoA isomerase: BFG52_14970.
* Propanoyl-CoA <=> (S)-Methylmalonyl-CoA. ATP + Propanoyl-CoA + HCO3- <=> ADP + Orthophosphate + (S)-Methylmalonyl-CoA (R01859, EC 6.4.1.3). Catalysed by acetyl-CoA/propionyl-CoA/long-chain acyl-CoA carboxylase, biotin carboxylase, biotin carboxyl carrier protein: BFG52_02260.
* 3-Oxo-OPC8-CoA <=> OPC6-CoA. OPC6-CoA + Acetyl-CoA <=> CoA + 3-Oxo-OPC8-CoA (R07891, EC 2.3.1.16). Catalysed by acetyl-CoA acyltransferase: fadA.
* 3-Oxo-OPC6-CoA <=> OPC4-CoA. OPC4-CoA + Acetyl-CoA <=> CoA + 3-Oxo-OPC6-CoA (R07895, EC 2.3.1.16). Catalysed by acetyl-CoA acyltransferase: fadA.
* 3-Oxo-OPC4-CoA <=> (+)-7-Isojasmonic acid CoA. (+)-7-Isojasmonic acid CoA + Acetyl-CoA <=> CoA + 3-Oxo-OPC4-CoA (R07899, EC 2.3.1.16). Catalysed by acetyl-CoA acyltransferase: fadA.
* 2-Oxoglutarate <=> L-Glutamate. L-Glutamate + NADP+ + H2O <=> 2-Oxoglutarate + Ammonia + NADPH + H+ (R00248, EC 1.4.1.13, 1.4.1.3, 1.4.1.4). Catalysed by glutamate dehydrogenase (NAD(P)+): BFG52_11655; glutamate dehydrogenase (NADP+): BFG52_05205; glutamate synthase (NADPH) large chain: BFG52_02250; glutamate synthase (NADPH) small chain: BFG52_02255.
* D-Erythrose 4-phosphate + Glycerone phosphate <=> Sedoheptulose 1,7-bisphosphate. Sedoheptulose 1,7-bisphosphate <=> Glycerone phosphate + D-Erythrose 4-phosphate (R01829, EC 4.1.2.13). Catalysed by fructose-bisphosphate aldolase, class II: BFG52_06400.
* 5'-Methylthioadenosine <=> S-Methyl-5-thio-D-ribose 1-phosphate. 5'-Methylthioadenosine + Orthophosphate <=> Adenine + S-Methyl-5-thio-D-ribose 1-phosphate (R01402, EC 2.4.2.28). Catalysed by purine-nucleoside/S-methyl-5'-thioadenosine phosphorylase / adenosine deaminase: BFG52_05050.
* 4-Methylthio-2-oxobutanoic acid <=> L-Methionine. 4-Methylthio-2-oxobutanoic acid + L-Glutamate <=> L-Methionine + 2-Oxoglutarate (R07396, EC 2.6.1.57). Catalysed by aromatic-amino-acid transaminase: BFG52_16080.
* Chorismate <=> Isochorismate (R01717, EC 5.4.4.2). Catalysed by isochorismate synthase: BFG52_10840.
* L-Pipecolate <=> (S)-2,3,4,5-Tetrahydropyridine-2-carboxylate. (S)-2,3,4,5-Tetrahydropyridine-2-carboxylate <=> L-Pipecolate (R08414). Catalysed by L-pipecolate oxidase: BFG52_08485.
* L-2-Aminoadipate 6-semialdehyde <=> L-2-Aminoadipate (R13037). Catalysed by L-aminoadipate-semialdehyde dehydrogenase: BFG52_08490.
* L-2-Aminoadipate <=> 2-Oxoadipate. L-2-Aminoadipate + 2-Oxoglutarate <=> 2-Oxoadipate + L-Glutamate (R01939, EC 2.6.1.39). Catalysed by 2-aminoadipate transaminase: BFG52_12205.
* 2-Oxoadipate <=> (R)-2-Hydroxyglutarate. 2-Oxoadipate + Oxygen <=> (R)-2-Hydroxyglutarate + CO2 (R13011, EC 1.13.11.93). Catalysed by 2-oxoadipate dioxygenase/decarboxylase: BFG52_12210.
* (R)-2-Hydroxyglutarate <=> 2-Oxoglutarate (R13036, EC 1.1.-.-). Catalysed by (R)-2-hydroxyglutarate dehydrogenase: BFG52_12225.
* Hydroxypyruvate <=> D-Glycerate. D-Glycerate + NAD+ <=> Hydroxypyruvate + NADH + H+ (R01388, EC 1.1.1.81). Catalysed by glyoxylate/hydroxypyruvate/2-ketogluconate reductase: BFG52_06600.
* 2-Phosphoglycolate <=> Glycolate. 2-Phosphoglycolate + H2O <=> Glycolate + Orthophosphate (R01334, EC 3.1.3.18). Catalysed by phosphoglycolate phosphatase: BFG52_02575, BFG52_13870, BFG52_15095.
* Hydroxypyruvate <=> D-Glycerate. D-Glycerate + NADP+ <=> Hydroxypyruvate + NADPH + H+ (R01392, EC 1.1.1.79, 1.1.1.81). Catalysed by glyoxylate/hydroxypyruvate/2-ketogluconate reductase: BFG52_06600.
* Glycine <=> Ammonia. Glycine + Tetrahydrofolate + NAD+ <=> 5,10-Methylenetetrahydrofolate + Ammonia + CO2 + NADH + H+ (R01221, EC 1.4.1.27). Catalysed by dihydrolipoyl dehydrogenase: BFG52_00685, BFG52_04950, BFG52_05135, BFG52_12750; glycine cleavage system H protein: BFG52_08595.
* Uridine <=> alpha-D-Ribose 1-phosphate. Uridine + Orthophosphate <=> Uracil + alpha-D-Ribose 1-phosphate (R01876, EC 2.4.2.2). Catalysed by purine/pyrimidine-nucleoside phosphorylase: BFG52_00980.
* D-Ribulose 1-phosphate <=> Glycerone phosphate. D-Ribulose 1-phosphate <=> Glycerone phosphate + Glycolaldehyde (R12696, EC 4.1.2.17). Catalysed by L-fuculose-phosphate aldolase: BFG52_16175.
* Demethylmenaquinol <=> Menaquinol. Demethylmenaquinol + S-Adenosyl-L-methionine <=> Menaquinol + S-Adenosyl-L-homocysteine (R09736, EC 2.1.1.163). Catalysed by demethylmenaquinone methyltransferase / 2-methoxy-6-polyprenyl-1,4-benzoquinol methylase: BFG52_01560.
* UDP-glucose <=> UDP-glucuronate. UDP-glucose + H2O + 2 NAD+ <=> UDP-glucuronate + 2 NADH + 2 H+ (R00286, EC 1.1.1.22). Catalysed by UDPglucose 6-dehydrogenase: BFG52_00595.
* Cob(II)yrinate a,c diamide <=> Adenosyl cobyrinate a,c diamide. 2 ATP + 2 Cob(II)yrinate a,c diamide + [Reduced NADPH---hemoprotein reductase] <=> 2 Triphosphate + 2 Adenosyl cobyrinate a,c diamide + [Oxidized NADPH---hemoprotein reductase] (R12184, EC 2.5.1.17). Catalysed by cob(I)alamin adenosyltransferase: BFG52_03370.
* Dimethylbenzimidazole <=> N1-(5-Phospho-alpha-D-ribosyl)-5,6-dimethylbenzimidazole. Nicotinate D-ribonucleotide + Dimethylbenzimidazole <=> Nicotinate + N1-(5-Phospho-alpha-D-ribosyl)-5,6-dimethylbenzimidazole + H+ (R04148, EC 2.4.2.21). Catalysed by nicotinate-nucleotide--dimethylbenzimidazole phosphoribosyltransferase: BFG52_10180.
* Adenosine-GDP-cobinamide + alpha-Ribazole <=> Cobamide coenzyme. Cobamide coenzyme + GMP <=> Adenosine-GDP-cobinamide + alpha-Ribazole (R05223, EC 2.7.8.26). Catalysed by adenosylcobinamide-GDP ribazoletransferase: BFG52_10175.
* trans-Cinnamate <=> cis-3-(3-Carboxyethenyl)-3,5-cyclohexadiene-1,2-diol. trans-Cinnamate + Oxygen + NADH + H+ <=> cis-3-(3-Carboxyethenyl)-3,5-cyclohexadiene-1,2-diol + NAD+ (R06783, EC 1.14.12.19). Catalysed by 3-phenylpropionate/trans-cinnamate dioxygenase ferredoxin reductase component: BFG52_11200.
* 5-Carboxy-2-pentenoyl-CoA <=> (3S)-3-Hydroxyadipyl-CoA. 5-Carboxy-2-pentenoyl-CoA + H2O <=> (3S)-3-Hydroxyadipyl-CoA (R06942, EC 4.2.1.17). Catalysed by enoyl-CoA hydratase: BFG52_06520; 3-hydroxyacyl-CoA dehydrogenase / enoyl-CoA hydratase / 3-hydroxybutyryl-CoA epimerase / enoyl-CoA isomerase: BFG52_14970.
* (3S)-3-Hydroxyadipyl-CoA <=> 3-Oxoadipyl-CoA. (3S)-3-Hydroxyadipyl-CoA + NAD+ <=> 3-Oxoadipyl-CoA + NADH + H+ (R06941, EC 1.1.1.35). Catalysed by 3-hydroxyacyl-CoA dehydrogenase / enoyl-CoA hydratase / 3-hydroxybutyryl-CoA epimerase / enoyl-CoA isomerase: BFG52_14970.
* 3-Oxoadipyl-CoA <=> Succinyl-CoA. Succinyl-CoA + Acetyl-CoA <=> CoA + 3-Oxoadipyl-CoA (R00829, EC 2.3.1.16). Catalysed by acetyl-CoA acyltransferase: fadA.
* Coproporphyrin III <=> Fe-coproporphyrin III. Fe-coproporphyrin III + 2 H+ <=> Coproporphyrin III + Fe2+ (R11329, EC 4.99.1.9). Catalysed by protoporphyrin/coproporphyrin ferrochelatase: BFG52_01840.
* D-Mannose 6-phosphate <=> D-Mannose 1-phosphate (R01818, EC 5.4.2.8). Catalysed by phosphomannomutase: BFG52_00610; phosphomannomutase / phosphoglucomutase: BFG52_12515.
* Oxaloacetate <=> L-Aspartate. L-Aspartate + 2-Oxoglutarate <=> Oxaloacetate + L-Glutamate (R00355, EC 2.6.1.1). Catalysed by aspartate aminotransferase: BFG52_09940.
* Pyruvate <=> L-Alanine. L-Alanine + 2-Oxoglutarate <=> Pyruvate + L-Glutamate (R00258, EC 2.6.1.2). Catalysed by alanine-synthesizing transaminase: BFG52_08880.
* Anthraniloyl-CoA <=> 2-Methylquinolin-4-ol. Anthraniloyl-CoA + 2 Malonyl-CoA <=> 2-Methylquinolin-4-ol + 3 CO2 + 3 CoA (R12049, EC 2.3.1.-). Catalysed by acyl carrier protein: BFG52_03155, BFG52_13645, BFG52_13650.
* Indoleglycerol phosphate <=> Indole. Indoleglycerol phosphate <=> Indole + D-Glyceraldehyde 3-phosphate (R02340, EC 4.2.1.20). Catalysed by tryptophan synthase alpha chain: BFG52_07120, BFG52_13290; tryptophan synthase beta chain: BFG52_03390, BFG52_07115.
* Acetate <=> Acetyl-CoA. ATP + Acetate + CoA <=> AMP + Diphosphate + Acetyl-CoA (R00235, EC 6.2.1.1). Catalysed by acetyl-CoA synthetase: BFG52_06510, BFG52_15670.
* L-Gulonate <=> L-Gulono-1,4-lactone. L-Gulono-1,4-lactone + H2O <=> L-Gulonate (R02933, EC 3.1.1.17). Catalysed by gluconolactonase: BFG52_08580.
* 5,10-Methylenetetrahydrofolate <=> 5-Methyltetrahydrofolate. 5-Methyltetrahydrofolate + NAD+ <=> 5,10-Methylenetetrahydrofolate + NADH + H+ (R07168, EC 1.5.1.54). Catalysed by methylenetetrahydrofolate reductase (NADH): BFG52_03955, BFG52_12245.
* Thiamin monophosphate <=> Thiamine. Thiamin monophosphate + H2O <=> Thiamine + Orthophosphate (R02135, EC 3.1.3.1, 3.1.3.100). Catalysed by alkaline phosphatase: BFG52_03060, BFG52_03065; ribosome biogenesis GTPase / thiamine phosphate phosphatase: BFG52_13255.
* L-Threonine <=> 2-Oxobutanoate. L-Threonine <=> 2-Oxobutanoate + Ammonia (R00996, EC 4.3.1.19). Catalysed by threonine dehydratase: BFG52_09315, BFG52_11840.
* 7,8-Dihydroneopterin 3'-triphosphate <=> 6-Pyruvoyltetrahydropterin. 7,8-Dihydroneopterin 3'-triphosphate <=> 6-Pyruvoyltetrahydropterin + Triphosphate (R04286, EC 4.2.3.12). Catalysed by 6-pyruvoyltetrahydropterin/6-carboxytetrahydropterin synthase: BFG52_06125.
* Ammonia <=> L-Glutamine. ATP + L-Glutamate + Ammonia <=> ADP + Orthophosphate + L-Glutamine (R00253, EC 6.3.1.2). Catalysed by glutamine synthetase: BFG52_09130.
* Very-long-chain acyl-CoA <=> Very-long-chain alpha-carboxyacyl-CoA. ATP + Very-long-chain acyl-CoA + HCO3- <=> ADP + Orthophosphate + Very-long-chain alpha-carboxyacyl-CoA (R13256, EC 6.4.1.-). Catalysed by acetyl-CoA/propionyl-CoA/long-chain acyl-CoA carboxylase, biotin carboxylase, biotin carboxyl carrier protein: BFG52_02260.
* (2R)-3-Sulfolactate <=> 3-Sulfopyruvate. (2R)-3-Sulfolactate + NAD+ <=> 3-Sulfopyruvate + NADH + H+ (R07136, EC 1.1.1.37). Catalysed by malate dehydrogenase: BFG52_14215.
* L-Aspartate 4-semialdehyde <=> L-2,4-Diaminobutanoate. L-Glutamate + L-Aspartate 4-semialdehyde <=> 2-Oxoglutarate + L-2,4-Diaminobutanoate (R06977, EC 2.6.1.76). Catalysed by diaminobutyrate-2-oxoglutarate transaminase: BFG52_11955.
* Propanoyl-CoA <=> Propenoyl-CoA. Electron-transferring flavoprotein + Propanoyl-CoA <=> Reduced electron-transferring flavoprotein + Propenoyl-CoA (R04432, EC 1.3.8.1). Catalysed by butyryl-CoA dehydrogenase: BFG52_06515.
* 3-Oxopropanoate <=> Acetyl-CoA. 3-Oxopropanoate + CoA + NAD+ <=> Acetyl-CoA + CO2 + NADH + H+ (R00705, EC 1.2.1.18, 1.2.1.27). Catalysed by malonate-semialdehyde dehydrogenase (acetylating) / methylmalonate-semialdehyde dehydrogenase: BFG52_06500, BFG52_09730.
* 3-Oxopropanoate <=> Acetyl-CoA. 3-Oxopropanoate + CoA + NADP+ <=> Acetyl-CoA + CO2 + NADPH + H+ (R00706, EC 1.2.1.18). Catalysed by malonate-semialdehyde dehydrogenase (acetylating) / methylmalonate-semialdehyde dehydrogenase: BFG52_06500, BFG52_09730.
* 5-Carboxymethyl-2-hydroxymuconate <=> 5-Carboxy-2-oxohept-3-enedioate (R04379, EC 5.3.3.10). Catalysed by 5-carboxymethyl-2-hydroxymuconate isomerase: BFG52_01535.
* 1-Dephospho-KDO2-lipid A <=> 1-PEtN-KDO2-lipid A. Phosphatidylethanolamine + 1-Dephospho-KDO2-lipid A <=> Diacylglycerol + 1-PEtN-KDO2-lipid A (R12202, EC 2.7.8.43). Catalysed by lipid A ethanolaminephosphotransferase: BFG52_12390.
* GTP <=> (8S)-3',8-Cyclo-7,8-dihydroguanosine 5'-triphosphate. GTP + S-Adenosyl-L-methionine + Reduced acceptor <=> (8S)-3',8-Cyclo-7,8-dihydroguanosine 5'-triphosphate + 5'-Deoxyadenosine + L-Methionine + Acceptor (R09394, EC 4.1.99.22). Catalysed by GTP 3',8-cyclase: BFG52_09595.

Name of this pathway: Metabolic pathways - Acinetobacter larvae
KEGG pathway ala01100
